Pathway: Vitamin B6 metabolism - Campylobacter lari subsp. concheus LMG 11760
KEGG pathway cll00750
Organism: Campylobacter lari subsp. concheus LMG 11760 (Prokaryotes > Bacteria > Campylobacterota > Campylobacter)
Derived from the reference map by orthology, which does not show that the pathway is active here.
Only part of this genome's gene assignments is listed here.
Class: Metabolism > Metabolism of cofactors and vitamins

## Pyridoxal phosphate biosynthesis, erythrose-4P => pyridoxal-P (module M00124, partly present)
1) D-Erythrose 4-phosphate <=> 4-Phospho-D-erythronate. Reaction R01825.
2) 4-Phospho-D-erythronate <=> 2-Oxo-3-hydroxy-4-phosphobutanoate. Reaction R04210.
3) 2-Oxo-3-hydroxy-4-phosphobutanoate <=> O-Phospho-4-hydroxy-L-threonine. O-Phospho-4-hydroxy-L-threonine + 2-Oxoglutarate <=> 2-Oxo-3-hydroxy-4-phosphobutanoate + L-Glutamate (R05085, EC 2.6.1.52). Catalysed by phosphoserine aminotransferase: serC (CONCH_1300).
4) O-Phospho-4-hydroxy-L-threonine => 2-Amino-3-oxo-4-phosphonooxybutyrate. O-Phospho-4-hydroxy-L-threonine + NAD+ <=> 2-Amino-3-oxo-4-phosphonooxybutyrate + NADH + H+ (R05681, EC 1.1.1.262). Catalysed by 4-hydroxythreonine-4-phosphate dehydrogenase: pdxA (CONCH_0882).
5) 2-Amino-3-oxo-4-phosphonooxybutyrate => 3-Amino-2-oxopropyl phosphate. 2-Amino-3-oxo-4-phosphonooxybutyrate <=> 3-Amino-2-oxopropyl phosphate + CO2 (R07406, EC 1.1.1.262). Catalysed by 4-hydroxythreonine-4-phosphate dehydrogenase: pdxA.
6) 3-Amino-2-oxopropyl phosphate => Pyridoxine phosphate. 3-Amino-2-oxopropyl phosphate + 1-Deoxy-D-xylulose 5-phosphate <=> Pyridoxine phosphate + Orthophosphate + 2 H2O (R05838, EC 2.6.99.2). Catalysed by pyridoxine 5-phosphate synthase: pdxJ (CONCH_0883).
7) Pyridoxine phosphate => Pyridoxal phosphate. Reaction R00278.

## Further reactions
* O-Phospho-4-hydroxy-L-threonine => 4-Hydroxy-L-threonine. O-Phospho-4-hydroxy-L-threonine + H2O <=> 4-Hydroxy-L-threonine + Orthophosphate (R05086, EC 4.2.3.1). Catalysed by threonine synthase: thrC (CONCH_0852).
